997873.77 (emmamglass/PATHGENN): Styrene degradation
Organism: Bacteroides caccae CL03T12C61
3 reactions and 4 genes.
The model file names no subsystems; reactions are grouped by the subsystem or pathway that their identifiers have in BiGG, VMH, KEGG or MetaCyc, so a group may be only a fragment of its pathway.
The model names genes by KEGG entries, such as lagg:B0E33_10030. These are probably homologs, not this organism's own genes.

- Acrylamide + H2O => NH3 + Acrylate in the cytosol. Acrylamidase (EC 3.5.1.4), encoded by lagg:B0E33_10030 or vei:Veis_0353.
- Acrylate + Acetyl-CoA <=> Acrylyl-CoA + Acetate in the cytosol. rxn03799 (EC 2.8.3.12), encoded by acou:A5CBH24_21700.
- 3-Vinylcatechol + O2 => 2-Hydroxy-6-oxoocta-2,4,7-trienoate + H+ in the cytosol. rxn03704 (EC 1.13.11.2), encoded by sdj:NCTC13534_00262.

Genes: acou:A5CBH24_21700, lagg:B0E33_10030, vei:Veis_0353, sdj:NCTC13534_00262